One subsystem of AGORA2 Escherichia coli DEC8B, a genome-scale metabolic model of Escherichia coli DEC8B, version 2.01: 13 reactions and 22 genes.

1. D-Glutamate hydro-lyase (cyclizing)
   D-Glutamate <-> 5-Oxo-D-proline + H2O  (cytosol)
   Genes: ECDEC8B_RS16390

2. glutamate racemase, EC 5.1.1.3
   D-Glutamate <-> L-glutamate  (cytosol)
   Genes: 868171.3.4873.peg

3. 4-aminobutyrate transaminase, EC 2.6.1.19
   4-Aminobutanoate + 2-Oxoglutarate <-> L-glutamate + Succinic semialdehyde  (cytosol)
   Genes: ECDEC8B_RS17530 or ECDEC8B_RS09310

4. L-Alanine Transaminase, EC 2.6.1.2
   2-Oxoglutarate + L-alanine <-> L-glutamate + Pyruvate  (cytosol)
   Genes: 868171.3.3037.peg

5. ATP:L-glutamate 1-phosphotransferase
   ATP + L-glutamate + H+ <-> ADP + L-Glutamyl 1-phosphate  (cytosol)
   Genes: ECDEC8B_RS08020 or WP_000111269.1

6. Glutamine Synthetase, EC 6.3.1.2
   ATP + L-glutamate + Ammonium -> ADP + L-glutamine + H+ + phosphate  (cytosol)
   Genes: 868171.3.4771_18.peg

7. glutaminase, EC 1.4.1.13, 1.4.7.1, 3.5.1.2, 3.5.1.38, 4.3.3.6, 6.3.4.2, 6.3.5.2, 6.3.5.4, 6.3.5.5
   L-glutamine + H2O -> L-glutamate + Ammonium  (cytosol)
   Genes: 868171.3.1840.peg or 868171.3.481.peg

8. Glutamate Decarboxylase, EC 4.1.1.15
   L-glutamate + H+ -> 4-Aminobutanoate + CO2  (cytosol)
   Genes: (ECDEC8B_RS05230 or WP_000372262.1 or ECDEC8B_RS16795) or (WP_000978614.1 or WP_001344776.1)

9. glutamate dehydrogenase (NADP), EC 1.4.1.4
   L-glutamate + H2O + NADP+ <-> 2-Oxoglutarate + H+ + NADPH + Ammonium  (cytosol)
   Genes: 868171.3.2230_8.peg

10. L-Glutamate:NADP+ oxidoreductase (transaminating), EC 1.4.1.13
   2 L-glutamate + NADP+ <-> 2-Oxoglutarate + L-glutamine + H+ + NADPH  (cytosol)
   Genes: (ECDEC8B_RS14235 or ECDEC8B_RS16335) and ECDEC8B_RS14230

11. glutamate synthase (NADH2), EC 1.4.1.13
   2-Oxoglutarate + L-glutamine + H+ + NADH -> 2 L-glutamate + NAD+  (cytosol)
   Genes: 868171.3.2384_2.peg or 868171.3.2385_1.peg

12. 1-pyrroline-5-carboxylate dehydrogenase, EC 1.5.1.12
   1-Pyrroline-5-carboxylate + 2 H2O + NAD+ -> L-glutamate + H+ + NADH  (cytosol)
   Genes: ECDEC8B_RS19600

13. 1-pyrroline-5-carboxylate dehydrogenase, EC 1.5.1.12
   L-Glutamate 5-semialdehyde + H2O + NAD+ -> L-glutamate + 2 H+ + NADH  (cytosol)
   Genes: ECDEC8B_RS19600

Subsystem: Glutamate metabolism